Generic genome-scale metabolic model of Homo sapiens (WalhoutLab/eFPA): Cholesterol biosynthesis 1 (Bloch pathway)
Organism: Homo sapiens
27 reactions and 21 genes.

1. HMR_1440, EC 1.1.1.34
   2 H+ + HMG-CoA + 2 NADPH -> (R)-mevalonate + CoA + 2 NADP+  (cytosol)
   Genes: HMGCR
   Evidence: PMID 10698924, 11108725, 12454262, 3745272, 3883347

2. HMR_1445, EC 2.7.1.36
   (R)-mevalonate + ATP -> (R)-5-phosphomevalonate + ADP + H+  (cytosol)
   Genes: MVK
   Evidence: PMID 1377680, 14730012, 11108725, 11111075, 12121718, 17180682, 7904598

3. HMR_1448, EC 2.7.4.2
   (R)-5-diphosphomevalonate + ADP <-> (R)-5-phosphomevalonate + ATP  (cytosol)
   Genes: PMVK
   Evidence: PMID 16519518, 14729858, 10191291, 11108725, 12121718, 17180682, 8663599

4. HMR_1454, EC 5.3.3.2
   isopentenyl-pPP -> dimethylallyl-PP  (cytosol)
   Genes: IDI1 or IDI2
   Evidence: PMID 8806705, 11108725, 12121718, 17180682

5. Farnesyl-Diphosphate:Farnesyl-Diphosphate Farnesyltransferase (HMR_1465), EC 2.5.1.21
   PPi + presqualene-PP <-> 2 farnesyl-PP  (cytosol)
   Genes: FDFT1
   Evidence: PMID 10896663, 11108725, 1527001, 17180682, 7864626, 8509416

6. Presqualene-Diphosphate Diphosphate-Lyase (Reducing, Squalene-Forming) (HMR_1467), EC 2.5.1.21
   H+ + NADPH + presqualene-PP -> NADP+ + PPi + squalene  (cytosol)
   Genes: FDFT1
   Evidence: PMID 10896663, 10449533, 1527001, 7864626, 8509416

7. HMR_1470, EC 1.14.13.132
   H+ + NADPH + O2 + squalene -> H2O + NADP+ + squalene 2,3-oxide  (cytosol)
   Genes: SQLE
   Evidence: PMID 10666321, 10484604, 11108725, 7946524, 8993542

8. HMR_1473, EC 5.4.99.7
   squalene 2,3-oxide -> lanosterol  (cytosol)
   Genes: LSS
   Evidence: PMID 8593458, 5918048, 10484604, 11108725, 7639730, 7946524, 8993542

9. Sterol 14Alpha-Demethylase (HMR_1477), EC 1.14.13.70
   H+ + lanosterol + NADPH + O2 -> 4,4-dimethyl-14alpha-hydroxymethyl-5alpha-cholesta-8,24-dien-3beta-ol + H2O + NADP+  (cytosol)
   Genes: CYP51A1

10. Sterol 14Alpha-Demethylase (HMR_1478), EC 1.14.13.70
   4,4-dimethyl-14alpha-hydroxymethyl-5alpha-cholesta-8,24-dien-3beta-ol + H+ + NADPH + O2 -> 4,4-dimethyl-14alpha-formyl-5alpha-cholesta-8,24-dien-3beta-ol + 2 H2O + NADP+  (cytosol)
   Genes: CYP51A1

11. Sterol 14Alpha-Demethylase (HMR_1479), EC 1.14.13.70
   4,4-dimethyl-14alpha-formyl-5alpha-cholesta-8,24-dien-3beta-ol + NADPH + O2 -> 4,4-dimethyl-5alpha-cholesta-8,14,24-trien-3beta-ol + formate + H2O + NADP+  (cytosol)
   Genes: CYP51A1
   Evidence: PMID 11111101

12. HMR_1484, EC 1.3.1.70
   4,4-dimethyl-5alpha-cholesta-8,14,24-trien-3beta-ol + H+ + NADPH -> 14-demethyllanosterol + NADP+  (cytosol)
   Genes: LBR or TM7SF2
   Evidence: PMID 16784888, 11969204, 7946524

13. Methylsterol Monooxygenase (HMR_1490), EC 1.14.13.72
   14-demethyllanosterol + H+ + NADPH + O2 -> 4alpha-hydroxymethyl-4beta-methyl-5alpha-cholesta-8,24-dien-3beta-ol + H2O + NADP+  (cytosol)
   Genes: MSMO1 or FAXDC2

14. Methylsterol Monooxygenase (HMR_1493), EC 1.14.13.72
   4alpha-hydroxymethyl-4beta-methyl-5alpha-cholesta-8,24-dien-3beta-ol + H+ + NADPH + O2 -> 4alpha-formyl-4beta-methyl-5alpha-cholesta-8,24-dien-3beta-ol + 2 H2O + NADP+  (cytosol)
   Genes: MSMO1 or FAXDC2

15. Methylsterol Monooxygenase (HMR_1494), EC 1.14.13.72
   4alpha-formyl-4beta-methyl-5alpha-cholesta-8,24-dien-3beta-ol + H+ + NADPH + O2 -> 4alpha-carboxy-4beta-methyl-5alpha-cholesta-8,24-dien-3beta-ol + H2O + NADP+  (cytosol)
   Genes: MSMO1 or FAXDC2

16. 3Beta-Hydroxysteroid-4Alpha-Carboxylate 3-Dehydrogenase (Decarboxylating) (HMR_1495), EC 1.1.1.170
   4alpha-carboxy-4beta-methyl-5alpha-cholesta-8,24-dien-3beta-ol + NADP+ -> 3-keto-4-methylzymosterol + CO2 + H+ + NADPH  (cytosol)
   Genes: NSDHL or MAGEA2B or MAGEA2
   Evidence: PMID 10369263, 11969204, 12837764, 14506130, 7946524

17. 3Beta-Hydroxysteroid 3-Dehydrogenase (HMR_1500), EC 1.1.1.270
   3-keto-4-methylzymosterol + 3 H+ + NADP+ <-> 4alpha-methylzymosterol + NADPH  (cytosol)
   Genes: HSD17B7
   Evidence: PMID 11969204, 10544267, 12732193, 12829805

18. Methylsterol Monooxygenase (HMR_1502), EC 1.14.13.72
   4alpha-methylzymosterol + H+ + NADPH + O2 -> 4alpha-hydroxymethyl-5alpha-cholesta-8,24-dien-3beta-ol + H2O + NADP+  (cytosol)
   Genes: MSMO1 or FAXDC2

19. Methylsterol Monooxygenase (HMR_1503), EC 1.14.13.72
   4alpha-hydroxymethyl-5alpha-cholesta-8,24-dien-3beta-ol + H+ + NADPH + O2 -> 4alpha-formyl-5alpha-cholesta-8,24-dien-3beta-ol + 2 H2O + NADP+  (cytosol)
   Genes: MSMO1 or FAXDC2

20. Methylsterol Monooxygenase (HMR_1504), EC 1.14.13.72
   4alpha-formyl-5alpha-cholesta-8,24-dien-3beta-ol + H+ + NADPH + O2 -> 4alpha-carboxy-5alpha-cholesta-8,24-dien-3beta-ol + H2O + NADP+  (cytosol)
   Genes: MSMO1 or FAXDC2

21. 3Beta-Hydroxysteroid-4Alpha-Carboxylate 3-Dehydrogenase (Decarboxylating) (HMR_1505), EC 1.1.1.170
   4alpha-carboxy-5alpha-cholesta-8,24-dien-3beta-ol + NADP+ -> 5alpha-cholesta-8,24-dien-3-one + CO2 + H+ + NADPH  (cytosol)
   Genes: NSDHL
   Evidence: PMID 14506130

22. 3Beta-Hydroxysteroid 3-Dehydrogenase (HMR_1509), EC 1.1.1.270
   5alpha-cholesta-8,24-dien-3-one + H+ + NADPH -> NADP+ + zymosterol  (cytosol)
   Genes: HSD17B7
   Evidence: PMID 11969204

23. HMR_1512, EC 5.3.3.5
   zymosterol -> 5alpha-cholesta-7,24-dien-3beta-ol  (cytosol)
   Genes: EBP
   Evidence: PMID 10391218, 10391219, 12133002, 2422166, 7946524

24. HMR 1516 (HMR_1516), EC 1.14.21.6
   5alpha-cholesta-7,24-dien-3beta-ol + H+ + NADPH + O2 -> 7-dehydrodesmosterol + 2 H2O + NADP+  (cytosol)
   Genes: SC5D
   Evidence: PMID 12189593, 12812989, 11969204

25. HMR_1519, EC 1.3.1.21
   7-dehydrodesmosterol + H+ + NADPH -> desmosterol + NADP+  (cytosol)
   Genes: DHCR7
   Evidence: PMID 9465114, 15670717, 11111101

26. HMR_1526, EC 1.3.1.72
   desmosterol + H+ + NADPH -> cholesterol + NADP+  (cytosol)
   Genes: DHCR24
   Evidence: PMID 11519011, 15670717, 7946524, 9465114

27. HMR_1496, EC 1.1.1.170
   4alpha-carboxy-4beta-methyl-5alpha-cholesta-8,24-dien-3beta-ol + NAD+ -> 3-keto-4-methylzymosterol + CO2 + H+ + NADH  (cytosol)
   Genes: NSDHL
   Evidence: PMID 14506130, 10369263, 11969204, 12837764, 7946524